Organism: Bos taurus
Category: Metabolite Pathway / Metabolic
Propagated by homology from SMP0034448

Description:
A triglyceride (TG, triacylglycerol, TAG, or triacylglyceride) is an ester derived from glycerol and three fatty acids. Triglycerides are the main constituents of body fat in humans and other animals, as well as vegetable fat. They are also present in the blood to enable the bidirectional transference of adipose fat and blood glucose from the liver, and are a major component of human skin oils. (Wikipedia) De novo biosynthesis of triglycerides is also known as the phosphatidic acid pathway, and it is mainly associated with the liver and adipose tissue. All membrane-localized enzymes are coloured dark green in the image. First, dihydroxyacetone phosphate (or glycerone phosphate) from glycolysis is used by the cytosolic enzyme glycerol-3-phosphate dehydrogenase [NAD(+)] to synthesize sn-glycerol 3-phosphate. Second, the mitochondrial outer membrane enzyme glycerol-3-phosphate acyltransferase esterifies an acyl-group to the sn-1 position of sn-glycerol 3-phosphate to form 1-acyl-sn-glycerol 3-phosphate (lysophosphatidic acid or LPA). The next three steps are localized to the endoplasmic reticulum membrane. The enzyme 1-acyl-sn-glycerol-3-phosphate acyltransferase converts LPA into phosphatidic acid (1,2-diacyl-sn-glycerol 3-phosphate) by esterifying an acyl-group to the sn-2 position of the glycerol backbone. Next, magnesium-dependent phosphatidate phosphatase catalyzes the conversion of phosphatidic acid into diacylglycerol. Last, the enzyme diacylglycerol O-acyltransferase synthesizes triacylglycerol from diacylglycerol and a fatty acyl-CoA.

Reactions among these elements:
1. Dihydroxyacetone phosphate + NADH => Glycerol 3-phosphate + NAD; enzyme: Glycerol-3-phosphate dehydrogenase [NAD(+)], cytoplasmic (GPD1)
2. Gondoyl-CoA + Glycerol 3-phosphate => Coenzyme A + LysoPA(20:1(11Z)/0:0); enzyme: Glycerol-3-phosphate acyltransferase (GNPAT)
3. LysoPA(20:1(11Z)/0:0) + Eicosadienoyl-CoA => Coenzyme A + PA(20:1(11Z)/20:2(11Z,14Z)); enzyme: 1-Acyl-sn-glycerol-3-phosphate acyltransferase (AGPAT1)
4. PA(20:1(11Z)/20:2(11Z,14Z)) + Water => DG(20:1(11Z)/20:2(11Z,14Z)/0:0) + Phosphate; enzyme: Phosphatidate phosphatase
5. DG(20:1(11Z)/20:2(11Z,14Z)/0:0) + α-Linolenoyl-CoA => TG(20:1(11Z)/20:2(11Z,14Z)/18:3(9Z,12Z,15Z)) + Coenzyme A; enzyme: Diacylglycerol O-acyltransferase

Proteins:
Glycerol-3-phosphate dehydrogenase [NAD(+)], cytoplasmic (GPD1, Q5EA88)

Metabolites:
Coenzyme A; DG(20:1(11Z)/20:2(11Z,14Z)/0:0); Dihydroxyacetone phosphate; Eicosadienoyl-CoA; Glycerol 3-phosphate; Gondoyl-CoA; Hydrogen Ion; LysoPA(20:1(11Z)/0:0); NAD; NADH; PA(20:1(11Z)/20:2(11Z,14Z)); Phosphate; TG(20:1(11Z)/20:2(11Z,14Z)/18:3(9Z,12Z,15Z)); Water; α-Linolenoyl-CoA

References:
PMID 16305752, PMID 16276094, PMID 11860120, PMID 19393038, PMID 11827942, PMID 12077321

Pathway: De Novo Triacylglycerol Biosynthesis TG(20:1(11Z)/20:2(11Z,14Z)/18:3(9Z,12Z,15Z)) (SMP0160123)